# Glyoxylate and dicarboxylate metabolism - Arthrobacter sp. 'calajunan' LS16
KEGG pathway arl00630
Organism: Arthrobacter sp. 'calajunan' LS16 (Prokaryotes > Bacteria > Actinomycetota > Arthrobacter)
Genes are placed on KEGG's reference pathway by orthology. The organism may not use every step.
Only part of this genome's gene assignments is listed here.
Class: Metabolism > Carbohydrate metabolism

[Glyoxylate cycle (module M00012, partly present)]
1) Acetyl-CoA + Oxaloacetate <=> Citrate. Citrate + CoA <=> Acetyl-CoA + H2O + Oxaloacetate (R00351, EC 2.3.3.1, 2.3.3.5). Catalysed by citrate synthase: AFL94_11430; 2-methylcitrate synthase: AFL94_05535.
2) Citrate <=> cis-Aconitate. Citrate <=> cis-Aconitate + H2O (R01325, EC 4.2.1.3). Catalysed by aconitate hydratase: acnA (AFL94_10600).
3) cis-Aconitate <=> Isocitrate. Isocitrate <=> cis-Aconitate + H2O (R01900, EC 4.2.1.3). Catalysed by aconitate hydratase: acnA.
4) Isocitrate => Glyoxylate. Isocitrate <=> Succinate + Glyoxylate (R00479, EC 4.1.3.1). Catalysed by isocitrate/methylisocitrate lyase: AFL94_01655.
5) Acetyl-CoA + Glyoxylate <=> (S)-Malate. (S)-Malate + CoA <=> Acetyl-CoA + H2O + Glyoxylate (R00472, EC 2.3.3.9). Catalysed by malate synthase: AFL94_01650, AFL94_16945.
6) (S)-Malate <=> Oxaloacetate. Reaction R00342.

[Further reactions]
  Acetyl-CoA => Acetoacetyl-CoA. 2 Acetyl-CoA <=> CoA + Acetoacetyl-CoA (R00238, EC 2.3.1.9). Catalysed by acetyl-CoA C-acetyltransferase: AFL94_07530, AFL94_08105, AFL94_09895, AFL94_14615, AFL94_16410, AFL94_16465, AFL94_17160, AFL94_17580.
  Propanoyl-CoA => (S)-Methylmalonyl-CoA. ATP + Propanoyl-CoA + HCO3- <=> ADP + Orthophosphate + (S)-Methylmalonyl-CoA (R01859, EC 6.4.1.3). Catalysed by acetyl-CoA/propionyl-CoA/long-chain acyl-CoA carboxylase, biotin carboxylase, biotin carboxyl carrier protein: AFL94_03080, AFL94_03910; propionyl-CoA/long-chain acyl-CoA carboxylase carboxyl transferase subunit: AFL94_03985.
  2-Phosphoglycolate => Glycolate. 2-Phosphoglycolate + H2O <=> Glycolate + Orthophosphate (R01334, EC 3.1.3.18). Catalysed by phosphoglycolate phosphatase: AFL94_10055.
  Glycolate + Oxygen <=> Glyoxylate + Hydrogen peroxide (R00475, EC 1.1.3.15). Catalysed by glycolate dehydrogenase FAD-linked subunit: AFL94_02480, AFL94_14780.
  Hydrogen peroxide => Oxygen. 2 Hydrogen peroxide <=> Oxygen + 2 H2O (R00009, EC 1.11.1.6). Catalysed by catalase: AFL94_03095.
  Glyoxylate + L-Glutamate => 2-Oxoglutarate + Glycine. Glycine + 2-Oxoglutarate <=> Glyoxylate + L-Glutamate (R00372, EC 2.6.1.44). Catalysed by alanine-glyoxylate transaminase / serine-glyoxylate transaminase / serine-pyruvate transaminase: AFL94_04825.
  Glyoxylate => Glycine. L-Alanine + Glyoxylate <=> Pyruvate + Glycine (R00369, EC 2.6.1.44). Catalysed by alanine-glyoxylate transaminase / serine-glyoxylate transaminase / serine-pyruvate transaminase: AFL94_04825.
  Glycine => L-Serine. 5,10-Methylenetetrahydrofolate + Glycine + H2O <=> Tetrahydrofolate + L-Serine (R00945, EC 2.1.2.1). Catalysed by glycine hydroxymethyltransferase: AFL94_13470.
  L-Serine + Glyoxylate <=> Hydroxypyruvate + Glycine (R00588, EC 2.6.1.45). Catalysed by alanine-glyoxylate transaminase / serine-glyoxylate transaminase / serine-pyruvate transaminase: AFL94_04825.
  Glycine => Ammonia. Glycine + Tetrahydrofolate + NAD+ <=> 5,10-Methylenetetrahydrofolate + Ammonia + CO2 + NADH + H+ (R01221, EC 1.4.1.27). Catalysed by glycine cleavage system P protein (glycine dehydrogenase): AFL94_13485; dihydrolipoyl dehydrogenase: AFL94_10740; glycine cleavage system T protein (aminomethyltransferase): AFL94_13480.
  Glyoxylate => 2-Hydroxy-3-oxopropanoate. 2 Glyoxylate <=> 2-Hydroxy-3-oxopropanoate + CO2 (R00013, EC 4.1.1.47). Catalysed by tartronate-semialdehyde synthase: AFL94_15940.
  2-Oxoglutarate + Glyoxylate => 2-Hydroxy-3-oxoadipate. 2-Hydroxy-3-oxoadipate + CO2 <=> 2-Oxoglutarate + Glyoxylate (R00474, EC 2.2.1.5). Catalysed by multifunctional 2-oxoglutarate metabolism enzyme: kgd (AFL94_05845).
  Glycolate => Glyoxylate. Glycolate + Acceptor <=> Glyoxylate + Reduced acceptor (R00476, EC 1.1.99.14). Catalysed by glycolate dehydrogenase FAD-linked subunit: AFL94_02480, AFL94_14780.
  L-Glutamate => L-Glutamine. ATP + L-Glutamate + Ammonia <=> ADP + Orthophosphate + L-Glutamine (R00253, EC 6.3.1.2). Catalysed by glutamine synthetase: AFL94_10780, AFL94_10805.
  Hydroxypyruvate <=> 2-Hydroxy-3-oxopropanoate (R01394, EC 5.3.1.22). Catalysed by hydroxypyruvate isomerase: AFL94_15950, AFL94_16840.
  D-Glycerate <=> 2-Hydroxy-3-oxopropanoate. D-Glycerate + NAD+ <=> 2-Hydroxy-3-oxopropanoate + NADH + H+ (R01745, EC 1.1.1.60). Catalysed by 2-hydroxy-3-oxopropionate reductase: AFL94_15945.
  D-Glycerate <=> 2-Hydroxy-3-oxopropanoate. D-Glycerate + NADP+ <=> 2-Hydroxy-3-oxopropanoate + NADPH + H+ (R01747, EC 1.1.1.60). Catalysed by 2-hydroxy-3-oxopropionate reductase: AFL94_15945.
  D-Glycerate => 2-Phospho-D-glycerate. D-Glycerate + ATP <=> 2-Phospho-D-glycerate + ADP (R08572, EC 2.7.1.165). Catalysed by glycerate 2-kinase: AFL94_16100.
  Acetate => Acetyl-CoA. ATP + Acetate + CoA <=> AMP + Diphosphate + Acetyl-CoA (R00235, EC 6.2.1.1). Catalysed by acetyl-CoA synthetase: AFL94_01315, AFL94_07480, AFL94_07485, AFL94_12845.
  N-Formylderivatives => Formate. 10-Formyltetrahydrofolate + H2O <=> Formate + Tetrahydrofolate (R00944, EC 3.5.1.10). Catalysed by formyltetrahydrofolate deformylase: purU (AFL94_03255), AFL94_16165.

[Modules complete in this genome]
  Glycine cleavage system (M00621)
